AGORA2 Fusobacterium nucleatum subsp animalis D11: Pyrimidine synthesis
Organism: Fusobacterium nucleatum subsp animalis D11
8 reactions and 15 genes.

1. Carbamoyl-Phosphate Synthase (Glutamine-Hydrolysing) (CBPS), EC 6.3.5.5
   2 ATP + L-glutamine + Water + Bicarbonate => 2 ADP + Carbamoyl phosphate + L-glutamate + 2 proton + hydrogenphosphate  (cytosol)
   Genes: 556264.3.1033_1.peg or 556264.3.1034_4.peg

2. aspartate carbamoyltransferase (ASPCT), EC 2.1.3.2
   L-aspartate + Carbamoyl phosphate => N-Carbamoyl-L-aspartate + proton + hydrogenphosphate  (cytosol)
   Genes: 556264.3.1036_5.peg

3. Dihydroorotase (DHORTS), EC 3.5.2.3
   (S)-dihydroorotate + Water <=> N-Carbamoyl-L-aspartate + proton  (cytosol)
   Genes: 556264.3.1035_6.peg

4. CTP Synthase (Glutamine) (CTPS2), EC 6.3.4.2
   ATP + L-glutamine + Water + UTP => ADP + CTP + L-glutamate + 2 proton + hydrogenphosphate  (cytosol)

5. (S)-Dihydroorotateoxygen oxidoreductase (DHORDi), EC 1.3.3.1
   (S)-dihydroorotate + O2 => Hydrogen peroxide + Orotate  (cytosol)
   Genes: 556264.3.peg.1031 and 556264.3.peg.1032

6. Orotidine-5-phosphate pyrophosphate phosphoribosyltransferase (OROTPT), EC 2.4.2.10
   Orotate + 5-Phospho-alpha-D-ribose 1-diphosphate => Orotidine 5-phosphate + Diphosphate  (cytosol)
   Genes: 556264.3.1027_13.peg

7. Orotidine-5-Phosphate Decarboxylase (OMPDC), EC 4.1.1.23
   proton + Orotidine 5-phosphate => Carbon dioxide + UMP  (cytosol)
   Genes: 556264.3.1029_14.peg

8. yUMP synthetase (YUMPS), EC 4.2.1.70
   alpha-D-Ribose 5-phosphate + uracil <=> Water + Pseudouridine 5-phosphate  (cytosol)
   Genes: (556264.3.peg.1386 and 556264.3.peg.1865 and 556264.3.peg.766) or (556264.3.peg.1386 and 556264.3.peg.62 and 556264.3.peg.766) or (556264.3.peg.1496 and 556264.3.peg.1865 and 556264.3.peg.766) or (556264.3.peg.1496 and 556264.3.peg.62 and 556264.3.peg.766) or (556264.3.peg.1796 and 556264.3.peg.41)